Pathway: Bacterial chemotaxis - Brucella abortus S19
KEGG pathway bmc02030
Organism: Brucella abortus S19 (Prokaryotes > Bacteria > Alphaproteobacteria > Brucella)
Genes are placed on KEGG's reference pathway by orthology. The organism may not use every step.
Class: Cellular Processes > Cell motility

Interactions and regulation (reference wiring, genes placed by orthology):
Key: -> activation, -| inhibition, => induced expression, =| repressed expression, --- binding, -+- dissociation, ..> indirect effect, -/- lost interaction, ... state change.
BAbS19_II01130 [fliN] ..> the complex of BAbS19_II01170 [motA] + BAbS19_II10280 [motB]
D-Ribose -> BAbS19_I05290 [rbsB]

Genes:
BAbS19_I05290: Periplasmic binding protein/LacI transcriptional regulator [K10439]
BAbS19_II01130: Flagellar motor switch FliN protein [K02417]
BAbS19_II01170: flagellar motor protein [K02556]
BAbS19_II10280: OmpA/MotB domain protein [K02557]
